Pathway: Biosynthesis of secondary metabolites - Candidatus Competibacteraceae bacterium Lyne_18-Q3-R50-59_BATAC.383_cln (part 2 of 2)
KEGG pathway cbly01110
Organism: Candidatus Competibacteraceae bacterium Lyne_18-Q3-R50-59_BATAC.383_cln (Prokaryotes > Bacteria > other Gammaproteobacteria > unclassified Gammaproteobacteria)
The steps and any description are KEGG's general ones. This genome's genes are matched to them by orthology.
Only part of this genome's gene assignments is listed here.

Pantothenate biosynthesis, valine/L-aspartate => pantothenate (module M00119, partly present):
(1) L-Valine <=> 3-Methyl-2-oxobutanoic acid. Reaction R01214 (IPM89_13225), as in step 5 of module M00019.
(2) 3-Methyl-2-oxobutanoic acid <=> 2-Dehydropantoate. 5,10-Methylenetetrahydrofolate + 3-Methyl-2-oxobutanoic acid + H2O <=> Tetrahydrofolate + 2-Dehydropantoate (R01226, EC 2.1.2.11). Catalysed by 3-methyl-2-oxobutanoate hydroxymethyltransferase: panB (IPM89_15210).
(3) 2-Dehydropantoate <=> (R)-Pantoate. Reaction R02472.
(4) New starting compound: L-Aspartate <=> beta-Alanine. Reaction R00489.
(5) (R)-Pantoate + beta-Alanine <=> Pantothenate. ATP + (R)-Pantoate + beta-Alanine <=> AMP + Diphosphate + Pantothenate (R02473, EC 6.3.2.1). Catalysed by pantoate--beta-alanine ligase: IPM89_15205.

Threonine biosynthesis, aspartate => homoserine => threonine (module M00018, partly present):
(1) L-Aspartate <=> 4-Phospho-L-aspartate. Reaction R00480.
(2) 4-Phospho-L-aspartate <=> L-Aspartate 4-semialdehyde. Reaction R02291 (asd), as in step 2 of module M00527.
(3) L-Aspartate 4-semialdehyde <=> L-Homoserine. Reaction R01773 or R01775.
(4) L-Homoserine <=> O-Phospho-L-homoserine. ATP + L-Homoserine <=> ADP + O-Phospho-L-homoserine (R01771, EC 2.7.1.39). Catalysed by phosphoserine / homoserine phosphotransferase: thrH (IPM89_10085).
(5) O-Phospho-L-homoserine <=> L-Threonine. O-Phospho-L-homoserine + H2O <=> L-Threonine + Orthophosphate (R01466, EC 4.2.3.1). Catalysed by threonine synthase: IPM89_06920.

Further reactions:
Acetyl-CoA <=> Acetoacetyl-CoA. 2 Acetyl-CoA <=> CoA + Acetoacetyl-CoA (R00238, EC 2.3.1.9). Catalysed by acetyl-CoA C-acetyltransferase: IPM89_05770, IPM89_11960.
Glyoxylate + L-Glutamate <=> 2-Oxoglutarate + Glycine. Glycine + 2-Oxoglutarate <=> Glyoxylate + L-Glutamate (R00372, EC 2.6.1.-). Catalysed by 2-aminoadipate transaminase: IPM89_09330.
Hydroxypyruvate <=> D-Glycerate. D-Glycerate + NAD+ <=> Hydroxypyruvate + NADH + H+ (R01388, EC 1.1.1.29). Catalysed by glycerate dehydrogenase: IPM89_14345.
Glycine <=> Ammonia. Glycine + Tetrahydrofolate + NAD+ <=> 5,10-Methylenetetrahydrofolate + Ammonia + CO2 + NADH + H+ (R01221, EC 1.4.1.27). Catalysed by glycine cleavage system P protein (glycine dehydrogenase) subunit 1: gcvPA (IPM89_15320); dihydrolipoyl dehydrogenase: lpdA (IPM89_11715); glycine cleavage system T protein (aminomethyltransferase): gcvT (IPM89_15310); glycine cleavage system H protein: gcvH (IPM89_15315).
Demethylmenaquinol <=> Menaquinol. Demethylmenaquinol + S-Adenosyl-L-methionine <=> Menaquinol + S-Adenosyl-L-homocysteine (R09736, EC 2.1.1.163). Catalysed by demethylmenaquinone methyltransferase / 2-methoxy-6-polyprenyl-1,4-benzoquinol methylase: ubiE.
Indoleglycerol phosphate <=> Indole. Indoleglycerol phosphate <=> Indole + D-Glyceraldehyde 3-phosphate (R02340, EC 4.2.1.20). Catalysed by tryptophan synthase alpha chain: IPM89_11760.
Chorismate <=> Prephenate (R01715, EC 5.4.99.5). Catalysed by chorismate mutase / prephenate dehydratase: pheA (IPM89_04235).
Prephenate <=> Phenylpyruvate. Prephenate <=> Phenylpyruvate + H2O + CO2 (R01373, EC 4.2.1.51). Catalysed by chorismate mutase / prephenate dehydratase: pheA.
L-Arogenate <=> L-Phenylalanine. L-Arogenate <=> L-Phenylalanine + H2O + CO2 (R00691, EC 4.2.1.51). Catalysed by chorismate mutase / prephenate dehydratase: pheA.
trans,trans-Farnesyl diphosphate <=> di-trans,poly-cis-Undecaprenyl diphosphate. trans,trans-Farnesyl diphosphate + 8 Isopentenyl diphosphate <=> di-trans,poly-cis-Undecaprenyl diphosphate + 8 Diphosphate (R06447, EC 2.5.1.31). Catalysed by undecaprenyl diphosphate synthase: uppS (IPM89_07150).
trans,trans-Farnesyl diphosphate <=> all-trans-Octaprenyl diphosphate. trans,trans-Farnesyl diphosphate + 5 Isopentenyl diphosphate <=> all-trans-Octaprenyl diphosphate + 5 Diphosphate (R09248, EC 2.5.1.90). Catalysed by octaprenyl-diphosphate synthase: ispB (IPM89_14820).
Acetyl-CoA <=> Malonyl-CoA. ATP + Acetyl-CoA + HCO3- <=> ADP + Orthophosphate + Malonyl-CoA (R00742, EC 6.4.1.2). Catalysed by acetyl-CoA carboxylase, biotin carboxylase subunit: accC (IPM89_14135).
Acetate <=> Acetyl-CoA. ATP + Acetate + CoA <=> AMP + Diphosphate + Acetyl-CoA (R00235, EC 6.2.1.1). Catalysed by acetyl-CoA synthetase: acsA (IPM89_03960), acs (IPM89_11690).
Malonyl-CoA <=> Dodecanoyl-[acyl-carrier protein]. Malonyl-CoA + Acetyl-CoA <=> Dodecanoyl-[acyl-carrier protein] (R11671). Catalysed by 3-oxoacyl-[acyl-carrier protein] reductase: fabG (IPM89_04375).
Pyruvate <=> Phosphoenolpyruvate. ATP + Pyruvate <=> ADP + Phosphoenolpyruvate (R00200, EC 2.7.1.40). Catalysed by pyruvate kinase: pyk (IPM89_02940).
Pyruvate <=> Acetyl-CoA. Pyruvate + CoA + NAD+ <=> Acetyl-CoA + CO2 + NADH + H+ (R00209, EC 1.2.1.104). Catalysed by pyruvate dehydrogenase E1 component: aceE (IPM89_02625); dihydrolipoyl dehydrogenase: lpdA; pyruvate dehydrogenase E2 component (dihydrolipoyllysine-residue acetyltransferase): aceF (IPM89_02620).
Pyruvate <=> Acetyl-CoA. 2 Reduced ferredoxin + Acetyl-CoA + CO2 + 2 H+ <=> 2 Oxidized ferredoxin + Pyruvate + CoA (R01196, EC 1.2.7.1). Catalysed by pyruvate-ferredoxin/flavodoxin oxidoreductase: nifJ (IPM89_00995).
Oxaloacetate <=> Phosphoenolpyruvate. GTP + Oxaloacetate <=> GDP + Phosphoenolpyruvate + CO2 (R00431, EC 4.1.1.32). Catalysed by phosphoenolpyruvate carboxykinase (GTP): IPM89_06795.
Oxaloacetate <=> Phosphoenolpyruvate. ITP + Oxaloacetate <=> IDP + Phosphoenolpyruvate + CO2 (R00726, EC 4.1.1.32). Catalysed by phosphoenolpyruvate carboxykinase (GTP): IPM89_06795.
Dimethylallyl diphosphate <=> tRNA containing 6-isopentenyladenosine. Dimethylallyl diphosphate + tRNA adenine <=> Diphosphate + tRNA containing 6-isopentenyladenosine (R01122, EC 2.5.1.75). Catalysed by tRNA dimethylallyltransferase: miaA (IPM89_05945).
Dimethylallyl diphosphate <=> 1-Hydroxy-2-methyl-2-butenyl 4-diphosphate. Dimethylallyl diphosphate + 2 Oxidized ferredoxin + H2O <=> 1-Hydroxy-2-methyl-2-butenyl 4-diphosphate + 2 Reduced ferredoxin + 2 H+ (R08210, EC 1.17.7.4). Catalysed by 4-hydroxy-3-methylbut-2-en-1-yl diphosphate reductase: ispH.
Menaquinone <=> Menaquinol. Menaquinone + H+ + NADH <=> Menaquinol + NAD+ (R02964, EC 1.6.5.2). Catalysed by NAD(P)H dehydrogenase (quinone): wrbA (IPM89_15965).
Phylloquinol <=> Phylloquinone. Phylloquinone + NADH + H+ <=> Phylloquinol + NAD+ (R03816, EC 1.6.5.2). Catalysed by NAD(P)H dehydrogenase (quinone): wrbA.
2-Oxoglutarate <=> Succinyl-CoA. 2-Oxoglutarate + CoA + NAD+ <=> Succinyl-CoA + CO2 + NADH + H+ (R08549, EC 1.2.1.105). Catalysed by dihydrolipoyl dehydrogenase: lpdA; 2-oxoglutarate dehydrogenase E2 component (dihydrolipoamide succinyltransferase): odhB (IPM89_11710).
L-Glutamate <=> 2-Oxoglutarate. 2 L-Glutamate + NADP+ <=> L-Glutamine + 2-Oxoglutarate + NADPH + H+ (R00114, EC 1.4.1.13). Catalysed by glutamate synthase (NADPH) large chain: gltB (IPM89_10110).
L-Glutamate <=> N-Acetyl-L-glutamate. Acetyl-CoA + L-Glutamate <=> CoA + N-Acetyl-L-glutamate (R00259, EC 2.3.1.1). Catalysed by glutamate N-acetyltransferase / amino-acid N-acetyltransferase: argJ (IPM89_10025); amino-acid N-acetyltransferase: argA (IPM89_08195).
N-Acetyl-L-glutamate <=> N-Acetyl-L-glutamate 5-phosphate. ATP + N-Acetyl-L-glutamate <=> ADP + N-Acetyl-L-glutamate 5-phosphate (R02649, EC 2.7.2.8). Catalysed by acetylglutamate kinase: argB (IPM89_11570).
Uroporphyrinogen I <=> Coproporphyrinogen I. Uroporphyrinogen I <=> Coproporphyrinogen I + 4 CO2 (R04972, EC 4.1.1.37). Catalysed by uroporphyrinogen decarboxylase: hemE.
Heme <=> Heme O. Heme + H2O + trans,trans-Farnesyl diphosphate <=> Heme O + Diphosphate (R07411, EC 2.5.1.141). Catalysed by heme o synthase: IPM89_00550.
L-Serine <=> Pyruvate. L-Serine <=> Pyruvate + Ammonia (R00220, EC 4.3.1.19). Catalysed by threonine dehydratase: ilvA (IPM89_02860).
L-Serine <=> O-Phospho-L-serine. O-Phospho-L-serine + H2O <=> L-Serine + Orthophosphate (R00582, EC 3.1.3.3). Catalysed by phosphoserine / homoserine phosphotransferase: thrH.
O-Phospho-L-serine <=> 3-Phosphonooxypyruvate. O-Phospho-L-serine + 2-Oxoglutarate <=> 3-Phosphonooxypyruvate + L-Glutamate (R04173, EC 2.6.1.52). Catalysed by phosphoserine aminotransferase: serC (IPM89_14245).
L-Cystathionine <=> L-Cysteine. L-Cystathionine + H2O <=> L-Cysteine + Ammonia + 2-Oxobutanoate (R01001, EC 4.4.1.1). Catalysed by cystathionine gamma-lyase: IPM89_00645.
L-Cystathionine <=> L-Homocysteine. L-Cystathionine + H2O <=> L-Homocysteine + Ammonia + Pyruvate (R01286, EC 4.4.1.13). Catalysed by cysteine-S-conjugate beta-lyase: IPM89_08290.
L-Homocysteine <=> L-Methionine. 5-Methyltetrahydrofolate + L-Homocysteine <=> Tetrahydrofolate + L-Methionine (R00946, EC 2.1.1.13). Catalysed by 5-methyltetrahydrofolate--homocysteine methyltransferase: metH (IPM89_04760).
2-(2'-Methylthio)ethylmalic acid <=> 3-(2'-Methylthio)ethylmalic acid (R08620, EC 4.2.1.170). Catalysed by 3-isopropylmalate/(R)-2-methylmalate dehydratase large subunit: leuC.
2-Oxo-5-methylthiopentanoic acid <=> Homomethionine. 2-Oxo-5-methylthiopentanoic acid + L-Amino acid <=> Homomethionine + 2-Oxo acid (R08622, EC 2.6.1.-). Catalysed by branched-chain amino acid aminotransferase: IPM89_13225.
2-Phospho-D-glycerate <=> Phosphoenolpyruvate. 2-Phospho-D-glycerate <=> Phosphoenolpyruvate + H2O (R00658, EC 4.2.1.11). Catalysed by enolase 1/2/3: eno (IPM89_12420).
2-Phospho-D-glycerate <=> 3-Phospho-D-glycerate (R01518, EC 5.4.2.11). Catalysed by 2,3-bisphosphoglycerate-dependent phosphoglycerate mutase: gpmA (IPM89_01900).
Ammonia <=> L-Glutamine. L-Glutamine + H2O <=> L-Glutamate + Ammonia (R00256, EC 6.3.5.5). Catalysed by carbamoyl-phosphate synthase large subunit: carB; carbamoyl-phosphate synthase small subunit: carA.
CDP-diacylglycerol <=> Phosphatidylserine. CDP-diacylglycerol + L-Serine <=> CMP + Phosphatidylserine (R01800, EC 2.7.8.8). Catalysed by CDP-diacylglycerol---serine O-phosphatidyltransferase: pssA (IPM89_15910).
Phosphatidylserine <=> Phosphatidylethanolamine. Phosphatidylserine <=> Phosphatidylethanolamine + CO2 (R02055, EC 4.1.1.65). Catalysed by phosphatidylserine decarboxylase: psd (IPM89_12380).
Phosphatidylethanolamine <=> Phosphatidate. Phosphatidylethanolamine + H2O <=> Ethanolamine + Phosphatidate (R02051, EC 3.1.4.4). Catalysed by phospholipase D1/2: IPM89_12815.
Phosphatidylcholine <=> Phosphatidate. Phosphatidylcholine + H2O <=> Phosphatidate + Choline (R01310, EC 3.1.4.4). Catalysed by phospholipase D1/2: IPM89_12815.
ADP <=> ATP. ATP + NDP <=> ADP + Nucleoside triphosphate (R00331, EC 2.7.4.6). Catalysed by nucleoside-diphosphate kinase: ndk (IPM89_09395).
sn-Glycerol 3-phosphate <=> 1-Acyl-sn-glycerol 3-phosphate. Acyl phosphate + sn-Glycerol 3-phosphate <=> 1-Acyl-sn-glycerol 3-phosphate + Orthophosphate (R12241, EC 2.3.1.275). Catalysed by acyl phosphate:glycerol-3-phosphate acyltransferase: plsY (IPM89_11335).
D-Ribulose 5-phosphate <=> D-Xylulose 5-phosphate (R01529, EC 5.1.3.1). Catalysed by ribulose-phosphate 3-epimerase: rpe (IPM89_03805).
2-Polyprenyl-6-methoxyphenol <=> 2-Polyprenyl-6-methoxy-1,4-benzoquinone. 2-Polyprenyl-6-methoxyphenol + Oxygen <=> 2-Polyprenyl-6-methoxy-1,4-benzoquinone + H2O (R08773, EC 1.14.13.-). Catalysed by 2-octaprenyl-6-methoxyphenol hydroxylase: ubiH.
2-Polyprenyl-6-methoxy-1,4-benzoquinone <=> 2-Polyprenyl-3-methyl-6-methoxy-1,4-benzoquinone. 2-Polyprenyl-6-methoxy-1,4-benzoquinone + S-Adenosyl-L-methionine <=> 2-Polyprenyl-3-methyl-6-methoxy-1,4-benzoquinone + S-Adenosyl-L-homocysteine (R08774). Catalysed by demethylmenaquinone methyltransferase / 2-methoxy-6-polyprenyl-1,4-benzoquinol methylase: ubiE.
2-Polyprenyl-3-methyl-6-methoxy-1,4-benzoquinone <=> 2-Polyprenyl-3-methyl-5-hydroxy-6-methoxy-1,4-benzoquinone. 2-Polyprenyl-3-methyl-6-methoxy-1,4-benzoquinone + Reduced acceptor + Oxygen <=> 2-Polyprenyl-3-methyl-5-hydroxy-6-methoxy-1,4-benzoquinone + Acceptor + H2O (R08775, EC 1.14.13.-). Catalysed by 3-demethoxyubiquinol 3-hydroxylase: coq7.
D-Fructose 6-phosphate <=> D-Fructose 1,6-bisphosphate. ATP + D-Fructose 6-phosphate <=> ADP + D-Fructose 1,6-bisphosphate (R00756, EC 2.7.1.11). Catalysed by ATP-dependent phosphofructokinase / diphosphate-dependent phosphofructokinase: IPM89_05780.
D-Fructose 1,6-bisphosphate <=> Glycerone phosphate + D-Glyceraldehyde 3-phosphate (R01068, EC 4.1.2.13). Catalysed by fructose-bisphosphate aldolase, class II: fbaA (IPM89_03885).
D-Glyceraldehyde 3-phosphate <=> Glycerone phosphate (R01015, EC 5.3.1.1). Catalysed by triosephosphate isomerase (TIM): IPM89_01220.
D-Glyceraldehyde 3-phosphate <=> 3-Phospho-D-glyceroyl phosphate. D-Glyceraldehyde 3-phosphate + Orthophosphate + NAD+ <=> 3-Phospho-D-glyceroyl phosphate + NADH + H+ (R01061, EC 1.2.1.12). Catalysed by glyceraldehyde 3-phosphate dehydrogenase (phosphorylating): gap (IPM89_02180).
D-Glyceraldehyde 3-phosphate + D-Fructose 6-phosphate <=> D-Erythrose 4-phosphate + D-Xylulose 5-phosphate. D-Fructose 6-phosphate + D-Glyceraldehyde 3-phosphate <=> D-Erythrose 4-phosphate + D-Xylulose 5-phosphate (R01067, EC 2.2.1.1). Catalysed by transketolase: tkt (IPM89_02175).
D-Glyceraldehyde 3-phosphate + Sedoheptulose 7-phosphate <=> D-Xylulose 5-phosphate + D-Ribose 5-phosphate. Sedoheptulose 7-phosphate + D-Glyceraldehyde 3-phosphate <=> D-Ribose 5-phosphate + D-Xylulose 5-phosphate (R01641, EC 2.2.1.1). Catalysed by transketolase: tkt.
D-Ribose 5-phosphate <=> D-Ribulose 5-phosphate (R01056, EC 5.3.1.6). Catalysed by ribose 5-phosphate isomerase A: rpiA (IPM89_02865).
D-Glyceraldehyde 3-phosphate + Sedoheptulose 7-phosphate <=> D-Erythrose 4-phosphate + D-Fructose 6-phosphate. Sedoheptulose 7-phosphate + D-Glyceraldehyde 3-phosphate <=> D-Erythrose 4-phosphate + D-Fructose 6-phosphate (R08575, EC 2.2.1.2). Catalysed by transaldolase: tal (IPM89_12920).
D-Fructose 6-phosphate <=> D-Fructose 1,6-bisphosphate. D-Fructose 1,6-bisphosphate + H2O <=> D-Fructose 6-phosphate + Orthophosphate (R00762, EC 3.1.3.11). Catalysed by fructose-1,6-bisphosphatase I: IPM89_10585.
D-Fructose 6-phosphate <=> D-Fructose 1,6-bisphosphate. Diphosphate + D-Fructose 6-phosphate <=> Orthophosphate + D-Fructose 1,6-bisphosphate (R00764, EC 2.7.1.90). Catalysed by ATP-dependent phosphofructokinase / diphosphate-dependent phosphofructokinase: IPM89_05780.
L-2-Aminoadipate <=> 2-Oxoadipate. L-2-Aminoadipate + 2-Oxoglutarate <=> 2-Oxoadipate + L-Glutamate (R01939, EC 2.6.1.39). Catalysed by 2-aminoadipate transaminase: IPM89_09330.
2-Oxoadipate <=> Glutaryl-CoA. 2-Oxoadipate + CoA + NAD+ <=> Glutaryl-CoA + CO2 + NADH + H+ (R01933, EC 1.2.1.-). Catalysed by dihydrolipoyl dehydrogenase: lpdA; 2-oxoglutarate dehydrogenase E2 component (dihydrolipoamide succinyltransferase): odhB.
Indole <=> L-Tryptophan. L-Serine + Indole <=> L-Tryptophan + H2O (R00674, EC 4.2.1.20). Catalysed by tryptophan synthase alpha chain: IPM89_11760.
S-Adenosyl-L-methionine <=> S-Adenosylmethioninamine. S-Adenosyl-L-methionine + H+ <=> S-Adenosylmethioninamine + CO2 (R00178, EC 4.1.1.50). Catalysed by S-adenosylmethionine decarboxylase: speD (IPM89_02905).
Isocitrate <=> Oxalosuccinate. Isocitrate + NADP+ <=> Oxalosuccinate + NADPH + H+ (R01899, EC 1.1.1.42). Catalysed by isocitrate dehydrogenase: icd (IPM89_12885).
Oxalosuccinate <=> 2-Oxoglutarate. Oxalosuccinate <=> 2-Oxoglutarate + CO2 (R00268, EC 1.1.1.42). Catalysed by isocitrate dehydrogenase: icd.
D-Glucose 1-phosphate <=> alpha-D-Glucose 6-phosphate (R00959, EC 5.4.2.2). Catalysed by phosphoglucomutase: IPM89_00320.
alpha-D-Glucose 6-phosphate <=> beta-D-Glucose 6-phosphate (R02739, EC 5.3.1.9). Catalysed by glucose-6-phosphate isomerase: pgi (IPM89_04445).
alpha-D-Glucose 6-phosphate <=> beta-D-Fructose 6-phosphate (R02740, EC 5.3.1.9). Catalysed by glucose-6-phosphate isomerase: pgi.
alpha-D-Glucose 6-phosphate <=> D-Fructose 6-phosphate (R13199, EC 5.3.1.9). Catalysed by glucose-6-phosphate isomerase: pgi.
D-Glucose 1-phosphate <=> D-Glucose 6-phosphate (R08639, EC 5.4.2.2). Catalysed by phosphoglucomutase: IPM89_00320.
D-Glucose 6-phosphate <=> D-Fructose 6-phosphate (R00771, EC 5.3.1.9). Catalysed by glucose-6-phosphate isomerase: pgi.
1D-myo-Inositol 3-phosphate <=> myo-Inositol. 1D-myo-Inositol 3-phosphate + H2O <=> myo-Inositol + Orthophosphate (R01187, EC 3.1.3.25). Catalysed by myo-inositol-1(or 4)-monophosphatase: IPM89_03350.
Starch <=> D-Glucose 1-phosphate. Starch + Orthophosphate <=> Amylose + D-Glucose 1-phosphate (R02111, EC 2.4.1.1). Catalysed by 4-alpha-glucanotransferase: malQ (IPM89_05660).
Starch <=> Maltose + Dextrin. Starch <=> Dextrin + Maltose (R02112, EC 3.2.1.1). Catalysed by maltose alpha-D-glucosyltransferase / alpha-amylase: treS (IPM89_08360).
Maltodextrin <=> Maltose. Maltodextrin + H2O <=> Maltose (R11262, EC 3.2.1.1). Catalysed by maltose alpha-D-glucosyltransferase / alpha-amylase: treS.
Succinate <=> Succinyl-CoA. ATP + Succinate + CoA <=> ADP + Orthophosphate + Succinyl-CoA (R00405, EC 6.2.1.5). Catalysed by succinyl-CoA synthetase alpha subunit: sucD (IPM89_03340); succinyl-CoA synthetase beta subunit: sucC (IPM89_03335).
Succinate <=> Succinyl-CoA. Succinyl-CoA + (S)-Malate <=> Succinate + L-Malyl-CoA (R00406, EC 2.8.3.22). Catalysed by succinyl-CoA:(S)-malate CoA-transferase subunit A: IPM89_06360; succinyl-CoA:(S)-malate CoA-transferase subunit B: IPM89_06355.
Succinate <=> Fumarate. Quinone + Succinate <=> Hydroquinone + Fumarate (R02164, EC 1.3.5.1). Catalysed by succinate dehydrogenase iron-sulfur subunit: IPM89_08620; succinate dehydrogenase cytochrome b subunit: sdhC (IPM89_08635); succinate dehydrogenase membrane anchor subunit: sdhD (IPM89_08630); succinate dehydrogenase flavoprotein subunit: frdA (IPM89_03080); succinate dehydrogenase iron-sulfur subunit: IPM89_03075; succinate dehydrogenase subunit C: IPM89_03070; succinate dehydrogenase subunit D: IPM89_03065.
L-Threonine <=> 2-Oxobutanoate. L-Threonine <=> 2-Oxobutanoate + Ammonia (R00996, EC 4.3.1.19). Catalysed by threonine dehydratase: ilvA.
Aminofructose 6-phosphate <=> Iminoerythrose 4-phosphate. Aminofructose 6-phosphate + D-Ribose 5-phosphate <=> Iminoerythrose 4-phosphate + Sedoheptulose 7-phosphate (R06590, EC 2.2.1.1). Catalysed by transketolase: tkt.
IMP <=> 1-(5'-Phosphoribosyl)-5-formamido-4-imidazolecarboxamide. IMP + H2O <=> 1-(5'-Phosphoribosyl)-5-formamido-4-imidazolecarboxamide (R01127, EC 3.5.4.10). Catalysed by phosphoribosylaminoimidazolecarboxamide formyltransferase / IMP cyclohydrolase: purH (IPM89_09240).
IMP <=> Xanthosine 5'-phosphate. IMP + NAD+ + H2O <=> Xanthosine 5'-phosphate + NADH + H+ (R01130, EC 1.1.1.205). Catalysed by IMP dehydrogenase: guaB (IPM89_06235).
Xanthosine 5'-phosphate <=> Xanthosine. Xanthosine 5'-phosphate + H2O <=> Xanthosine + Orthophosphate (R02719, EC 3.1.3.5). Catalysed by 5'/3'-nucleotidase: surE (IPM89_12135).
L-Asparagine <=> L-Aspartate. L-Asparagine + H2O <=> L-Aspartate + Ammonia (R00485, EC 3.5.1.1). Catalysed by L-asparaginase: ansA (IPM89_00930).
Sulfate <=> Adenylyl sulfate. ATP + Sulfate <=> Diphosphate + Adenylyl sulfate (R00529, EC 2.7.7.4). Catalysed by bifunctional enzyme CysN/CysC: cysN (IPM89_06660); sulfate adenylyltransferase subunit 2: cysD (IPM89_06665).
L-Asparagine <=> L-Aspartate. ATP + L-Aspartate + L-Glutamine + H2O <=> AMP + Diphosphate + L-Asparagine + L-Glutamate (R00578, EC 6.3.5.4). Catalysed by asparagine synthase (glutamine-hydrolysing): IPM89_04815, IPM89_06845.
N-Acetylornithine <=> L-Ornithine. N-Acetylornithine + H2O <=> Acetate + L-Ornithine (R00669, EC 3.5.1.16). Catalysed by acetylornithine deacetylase: argE (IPM89_07740).
Ethanol <=> Acetaldehyde. Ethanol + NADP+ <=> Acetaldehyde + NADPH + H+ (R00746, EC 1.1.1.2). Catalysed by alcohol/geraniol dehydrogenase (NADP+): IPM89_10240.
5-Phosphoribosylamine <=> 5-Phospho-alpha-D-ribose 1-diphosphate. 5-Phosphoribosylamine + Diphosphate + L-Glutamate <=> L-Glutamine + 5-Phospho-alpha-D-ribose 1-diphosphate + H2O (R01072, EC 2.4.2.14). Catalysed by amidophosphoribosyltransferase: purF (IPM89_11735).
L-Leucine <=> 4-Methyl-2-oxopentanoate. L-Leucine + 2-Oxoglutarate <=> 4-Methyl-2-oxopentanoate + L-Glutamate (R01090, EC 2.6.1.42). Catalysed by branched-chain amino acid aminotransferase: IPM89_13225.
Butanoyl-CoA <=> Crotonoyl-CoA. Butanoyl-CoA + FAD <=> FADH2 + Crotonoyl-CoA (R01175, EC 1.3.8.1). Catalysed by butyryl-CoA dehydrogenase: IPM89_08950.
beta-D-Glucose <=> beta-D-Glucose 6-phosphate. Polyphosphate + beta-D-Glucose <=> Polyphosphate + beta-D-Glucose 6-phosphate (R02187, EC 2.7.1.63). Catalysed by polyphosphate glucokinase: IPM89_12095.
alpha-D-Glucose <=> alpha-D-Glucose 6-phosphate. Polyphosphate + alpha-D-Glucose <=> Polyphosphate + alpha-D-Glucose 6-phosphate (R02189, EC 2.7.1.63). Catalysed by polyphosphate glucokinase: IPM89_12095.
(S)-2-Methylbutanoyl-CoA <=> 2-Methylbut-2-enoyl-CoA. (S)-2-Methylbutanoyl-CoA + Acceptor <=> 2-Methylbut-2-enoyl-CoA + Reduced acceptor (R03172, EC 1.3.8.1). Catalysed by butyryl-CoA dehydrogenase: IPM89_08950.
5-Phosphoribosylamine <=> 5'-Phosphoribosylglycinamide. ATP + 5-Phosphoribosylamine + Glycine <=> ADP + Orthophosphate + 5'-Phosphoribosylglycinamide (R04144, EC 6.3.4.13). Catalysed by phosphoribosylamine---glycine ligase: purD (IPM89_09235).
5'-Phosphoribosylglycinamide <=> 5'-Phosphoribosyl-N-formylglycinamide. 10-Formyltetrahydrofolate + 5'-Phosphoribosylglycinamide <=> Tetrahydrofolate + 5'-Phosphoribosyl-N-formylglycinamide (R04325, EC 2.1.2.2). Catalysed by phosphoribosylglycinamide formyltransferase 1: purN (IPM89_10355).
5'-Phosphoribosyl-N-formylglycinamide <=> 2-(Formamido)-N1-(5'-phosphoribosyl)acetamidine. ATP + 5'-Phosphoribosyl-N-formylglycinamide + L-Glutamine + H2O <=> ADP + Orthophosphate + 2-(Formamido)-N1-(5'-phosphoribosyl)acetamidine + L-Glutamate (R04463, EC 6.3.5.3). Catalysed by phosphoribosylformylglycinamidine synthase: purL (IPM89_01100).
2-(Formamido)-N1-(5'-phosphoribosyl)acetamidine <=> Aminoimidazole ribotide. ATP + 2-(Formamido)-N1-(5'-phosphoribosyl)acetamidine <=> ADP + Orthophosphate + Aminoimidazole ribotide (R04208, EC 6.3.3.1). Catalysed by phosphoribosylformylglycinamidine cyclo-ligase: purM (IPM89_10360).
5-Carboxyamino-1-(5-phospho-D-ribosyl)imidazole <=> 1-(5-Phospho-D-ribosyl)-5-amino-4-imidazolecarboxylate (R07405, EC 5.4.99.18). Catalysed by 5-(carboxyamino)imidazole ribonucleotide mutase: purE (IPM89_12870).
1-(5'-Phosphoribosyl)-5-amino-4-(N-succinocarboxamide)-imidazole <=> 1-(5'-Phosphoribosyl)-5-amino-4-imidazolecarboxamide. 1-(5'-Phosphoribosyl)-5-amino-4-(N-succinocarboxamide)-imidazole <=> Fumarate + 1-(5'-Phosphoribosyl)-5-amino-4-imidazolecarboxamide (R04559, EC 4.3.2.2). Catalysed by adenylosuccinate lyase: purB (IPM89_01380).
1-(5'-Phosphoribosyl)-5-amino-4-imidazolecarboxamide <=> 1-(5'-Phosphoribosyl)-5-formamido-4-imidazolecarboxamide. 10-Formyltetrahydrofolate + 1-(5'-Phosphoribosyl)-5-amino-4-imidazolecarboxamide <=> Tetrahydrofolate + 1-(5'-Phosphoribosyl)-5-formamido-4-imidazolecarboxamide (R04560, EC 2.1.2.3). Catalysed by phosphoribosylaminoimidazolecarboxamide formyltransferase / IMP cyclohydrolase: purH.
2-Octaprenyl-6-methoxy-1,4-benzoquinone <=> 2-Octaprenyl-3-methyl-6-methoxy-1,4-benzoquinone. 2-Octaprenyl-6-methoxy-1,4-benzoquinone + S-Adenosyl-L-methionine <=> 2-Octaprenyl-3-methyl-6-methoxy-1,4-benzoquinone + S-Adenosyl-L-homocysteine (R04990). Catalysed by demethylmenaquinone methyltransferase / 2-methoxy-6-polyprenyl-1,4-benzoquinol methylase: ubiE.
2-Octaprenyl-3-methyl-5-hydroxy-6-methoxy-1,4-benzoquinone <=> Ubiquinone-8. 2-Octaprenyl-3-methyl-5-hydroxy-6-methoxy-1,4-benzoquinone + S-Adenosyl-L-methionine <=> Ubiquinone-8 + S-Adenosyl-L-homocysteine (R05614, EC 2.1.1.64). Catalysed by 2-polyprenyl-6-hydroxyphenyl methylase / 3-demethylubiquinone-9 3-methyltransferase: ubiG.
UDP-glucose <=> D-Glucose 1-phosphate. UTP + D-Glucose 1-phosphate <=> Diphosphate + UDP-glucose (R00289, EC 2.7.7.9). Catalysed by UTP--glucose-1-phosphate uridylyltransferase: galU (IPM89_01390).
alpha,alpha'-Trehalose 6-phosphate <=> alpha,alpha-Trehalose. alpha,alpha'-Trehalose 6-phosphate + H2O <=> alpha,alpha-Trehalose + Orthophosphate (R02778, EC 3.1.3.12). Catalysed by trehalose 6-phosphate phosphatase: otsB (IPM89_08395).
Enzyme N6-(dihydrolipoyl)lysine + NAD+ <=> Enzyme N6-(lipoyl)lysine + NADH + H+ (R07618, EC 1.8.1.4). Catalysed by dihydrolipoyl dehydrogenase: lpdA.

Other genes on the map:
IPM89_00790: pyruvate, phosphate dikinase [K01006; EC 2.7.9.1]
plsX (IPM89_04365): phosphate acyltransferase [K03621; EC 2.3.1.274]

Modules complete in this genome:
Valine/isoleucine biosynthesis, pyruvate => valine / 2-oxobutanoate => isoleucine (M00019)
Cysteine biosynthesis, serine => cysteine (M00021)
Shikimate pathway, phosphoenolpyruvate + erythrose-4P => chorismate (M00022)
Tryptophan biosynthesis, chorismate => tryptophan (M00023)
Riboflavin biosynthesis, plants and bacteria, GTP => riboflavin/FMN/FAD (M00125)
Histidine biosynthesis, PRPP => histidine (M00026)
Glyoxylate cycle (M00012)
Ubiquinone biosynthesis, prokaryotes, chorismate (+ polyprenyl-PP) => ubiquinol (M00117)
Trehalose biosynthesis, D-glucose-1P => trehalose (M00565)
Leucine biosynthesis, 2-oxoisovalerate => 2-oxoisocaproate (M00432)
dTDP-L-Rha biosynthesis, Glc-1P => dTDP-L-Rha (M00793)
